AGORA2 Fusobacterium nucleatum subsp animalis 7 1: CoA synthesis
Organism: Fusobacterium nucleatum subsp animalis 7 1
9 reactions and 7 genes.

1. acyl-carrier protein synthase (ACPS1), EC 2.7.8.7
   apoprotein + CoA → acyl carrier protein + H+ + adenosine 3,5-bismonophosphate(4-)  (cytosol)
   Genes: 457405.3.peg.1804

2. 3-methyl-2-oxobutanoate hydroxymethyltransferase (MOHMT), EC 2.1.2.11
   3-methyl-2-oxobutanoate + H2O + 5,10-Methylenetetrahydrofolate → 2-Dehydropantoate + 5,6,7,8-Tetrahydrofolate  (cytosol)
   Genes: 457405.1.1153.peg

3. Pantothenate Kinase (PNTK), EC 2.7.1.33
   ATP + (R)-Pantothenate → D-4-Phosphopantothenate + ADP + H+  (cytosol)
   Genes: 457405.1.705_9.peg

4. Phosphopantothenate-Cysteine Ligase (PPNCL3), EC 6.3.2.-, 6.3.2.5
   D-4-Phosphopantothenate + ATP + L-cysteine → N-((R)-4-Phosphopantothenoyl)-L-cysteine + AMP + H+ + Diphosphate  (cytosol)
   Genes: 457405.3.peg.33

5. Phosphopantothenoylcysteine Decarboxylase (PPCDC), EC 4.1.1.36
   N-((R)-4-Phosphopantothenoyl)-L-cysteine + H+ → CO2 + Pantetheine 4-phosphate  (cytosol)
   Genes: 457405.1.627.peg

6. Phosphopantetheine Adenylyltransferase (Ec 2.7.7.3) (PTPAT)
   ATP + H+ + Pantetheine 4-phosphate → Dephospho-CoA + Diphosphate  (cytosol)
   Genes: 457405.1.253_15.peg

7. Dephospho Coenzyme A Kinase (DPCOAK), EC 2.7.1.24
   ATP + Dephospho-CoA → ADP + CoA + H+  (cytosol)
   Genes: 457405.1.19_12.peg

8. ATP:Pantothenate 4-Phosphotransferase (r0578), EC 2.7.1.33
   ATP + pantetheine ⇌ ADP + H+ + Pantetheine 4-phosphate  (cytosol)
   Genes: 457405.1.705_9.peg

9. (R)-4-Phosphopantothenate:L-Cysteine Ligase Ec:6.3.2.5 (r0671)
   D-4-Phosphopantothenate + CTP + L-cysteine → N-((R)-4-Phosphopantothenoyl)-L-cysteine + CMP + H+ + Diphosphate  (cytosol)
   Genes: 457405.1.627.peg